allWorkspace (diCenzo-Lab/011_2023_Soybean_FBA): Reactions with no subsystem (part 1 of 5)
Organism: an organism or community that the file does not name
661 reactions and 2632 genes.

1. 2PGADEHYDRAT-RXN
   2-phospho-D-glycerate ⇌ H2O + phosphoenolpyruvate  (cytosol)
   Genes: Leave_GN7V-67025 or Leave_GN7V-44854 or Leave_GN7V-46590 or Leave_GN7V-47221 or Leave_GN7V-49356 or Leave_GN7V-49637 or Leave_GN7V-50400 or Leave_GN7V-51954 or Leave_GN7V-52425 or Leave_GN7V-54890 or Leave_GN7V-55581 or Leave_GN7V-62851 or Leave_GN7V-64362

2. PEPCARBOX-RXN
   phosphoenolpyruvate + hydrogen carbonate → phosphate + OXALACETIC ACID c  (cytosol)
   Genes: Leave_GN7V-40511 or Leave_GN7V-42875 or Leave_GN7V-42956 or Leave_GN7V-42981 or Leave_GN7V-44774 or Leave_GN7V-46591 or Leave_GN7V-48672 or Leave_GN7V-49116 or Leave_GN7V-53580 or Leave_GN7V-54362 or Leave_GN7V-55737 or Leave_GN7V-57825 or Leave_GN7V-60296 or Leave_GN7V-60392 or Leave_GN7V-61034 or Leave_GN7V-63575

3. 4.1.1.32-RXN
   GTP + OXALACETIC ACID c → CO2 + phosphoenolpyruvate + GDP  (cytosol)
   Genes: Leave_GN7V-63099 or Leave_GN7V-44934 or Leave_GN7V-44890 or Leave_GN7V-58263 or Leave_GN7V-53393 or Leave_GN7V-66714

4. ISOCITDEH-RXN
   NADP+ + D-threo-isocitrate ⇌ NADPH + CO2 + 2-oxoglutarate  (cytosol)
   Genes: Leave_GN7V-41191 or Leave_GN7V-41964 or Leave_GN7V-49349 or Leave_GN7V-50896 or Leave_GN7V-54368 or Leave_GN7V-59138

5. 1.5.1.8-RXN
   H+ + NADPH + 2-oxoglutarate + L-lysine → NADP+ + H2O + L-saccharopine  (cytosol)
   Genes: Leave_GN7V-48641 or Leave_GN7V-59155

6. 1.2.1.9-RXN
   NADP+ + H2O + D-glyceraldehyde 3-phosphate → 2 H+ + NADPH + 3-phospho-D-glycerate  (cytosol)
   Genes: Leave_GN7V-40845 or Leave_GN7V-59457 or Leave_GN7V-59982

7. 3-PHOSPHOGLYCERATE-PHOSPHATASE-RXN
   H2O + 3-phospho-D-glycerate → phosphate + GLYCERATE c  (cytosol)
   Genes: Leave_GN7V-42958

8. 3PGAREARR-RXN
   2-phospho-D-glycerate ⇌ 3-phospho-D-glycerate  (cytosol)
   Genes: Leave_GN7V-41742 or Leave_GN7V-62483 or Leave_GN7V-45448

9. PHOSGLYPHOS-RXN
   3-phospho-D-glycerate + ATP ⇌ ADP + 1,3-bisphospho-D-glycerate  (cytosol)
   Genes: Leave_GN7V-41144 or Leave_GN7V-48188 or Leave_GN7V-48876 or Leave_GN7V-51855 or Leave_GN7V-54103 or Leave_GN7V-62886

10. GAPOXNPHOSPHN-RXN
   NAD c + D-glyceraldehyde 3-phosphate + phosphate ⇌ H+ + NADH + 1,3-bisphospho-D-glycerate  (cytosol)
   Genes: Leave_GN7V-46171 or Leave_GN7V-44444 or Leave_GN7V-54075 or Leave_GN7V-57445 or Leave_GN7V-53553 or Leave_GN7V-66521 or Leave_GN7V-45370 or Leave_GN7V-47655 or Leave_GN7V-49632 or Leave_GN7V-51082 or Leave_GN7V-51273 or Leave_GN7V-56340 or Leave_GN7V-58526 or Leave_GN7V-58711 or Leave_GN7V-59014 or Leave_GN7V-60975

11. 1.1.1.271-RXN
   H+ + NADPH + GDP-4-dehydro-α-D-rhamnose → NADP+ + GDP-β-L-fucose  (cytosol)
   Genes: Leave_GN7V-59843 or Leave_GN7V-61539

12. BiomassShoot
   22.0754 GDP-β-L-fucose [cytosol] + 16.4207 (S)-malate [cytosol] + 10.4071 succinate [cytosol] + 2.67899 ILE c [cytosol] + 1420.46 H2O [cytosol] + 9.24497 VAL c [cytosol] + 66.5721 LINOLEIC ACID c [cytosol] + 85.753 L-glutamate [cytosol] + 44.967 β-D-glucose [cytosol] + 261.917 CONIFERYL-ALCOHOL c [cytosol] + 21.0336 myo-inositol [cytosol] + 80.2328 sucrose [cytosol] + 7.69693 PHE c [cytosol] + 2.69447 ATP [cytosol] + 598.101 UDP-α-D-xylose [cytosol] + 2.69447 UTP c [cytosol] + 183.088 GDP-α-D-mannose [cytosol] + 2.69447 GTP [cytosol] + 2.69447 CTP c [cytosol] + 9.24734 citrate [cytosol] + 1059.91 ASN c [cytosol] + 19.0645 oleate [cytosol] + 3.27096 L-aspartate [cytosol] + 9.28434 SER c [cytosol] + 5.73563 5-OXOPROLINE c [cytosol] + 60.032 L-asparaginyl-tRNAasn [cytosol] + 52.6421 L-glutaminyl-tRNAgln [cytosol] + 106.706 L-alanyl-tRNAala [cytosol] + 755.545 STARCH p [plastid] + 27.2228 L-arginyl-tRNAarg [cytosol] + 60.0424 L-aspartyl-tRNAasp [cytosol] + 45.6044 Alpha-linolenate [cytosol] + 1103.04 CELLULOSE c [cytosol] + 3.19529 CHLOROPHYLL-A p [plastid] + 1.76692 CHLOROPHYLL-B p [plastid] + 24.2585 L-cysteinyl-tRNAcys [cytosol] + 24.7407 COUMARYL-ALCOHOL c [cytosol] + 6.71733 DATP c [cytosol] + 4.11707 DCTP c [cytosol] + 4.11707 DGTP c [cytosol] + 6.71733 TTP c [cytosol] + 55.6881 β-D-fructofuranose [cytosol] + 22.7417 palmitate [cytosol] + 52.6508 L-glutamyl-tRNAGlu [cytosol] + 12.8692 GLY c [cytosol] + 133.28 glycyl-tRNAgly [cytosol] + 213.634 UDP-α-D-galacturonate [cytosol] + 26.3117 L-histidyl-tRNAhis [cytosol] + 4.26587 L-isoleucyl-tRNAile [cytosol] + 42.4295 L-leucyl-tRNAleu [cytosol] + 58.7499 L-lysyl-tRNAlys [cytosol] + 19.6975 L-methionyl-tRNAmet [cytosol] + 46.2742 L-phenylalanyl-tRNAphe [cytosol] + 2.88841 L-proline [cytosol] + 32.0128 L-prolyl-tRNApro [cytosol] + 16.6021 UDP-L-rhamnose [cytosol] + 33.9662 SINAPYL-ALCOHOL c [cytosol] + 115.558 UDP-β-L-arabinopyranose [cytosol] + 4.5836 THR c [cytosol] + 56.8168 GDP-β-L-galactose [cytosol] + 10.904 stearate [cytosol] + 56.0929 L-seryl-tRNAser [cytosol] + 60.1855 L-threonyl-tRNAthr [cytosol] + 39.5088 L-tryptophanyl-tRNAtrp [cytosol] + 46.876 L-tyrosyl-tRNAtyr [cytosol] + 36.1629 L-tyrosyl-tRNAtyr [cytosol] → BiomassShoot c [cytosol] + 1577.43 H+ [cytosol] + 943.895 UDP [cytosol] + 32.4465 diphosphate [cytosol] + 261.98 GDP [cytosol] + 106.706 ALA-tRNAs c [cytosol] + 27.2228 tRNAarg [cytosol] + 60.032 ASN-tRNAs c [cytosol] + 60.0424 ASP-tRNAs c [cytosol] + 24.2585 CYS-tRNAs c [cytosol] + 52.6508 GLT-tRNAs c [cytosol] + 52.6421 GLN-tRNAs c [cytosol] + 133.28 GLY-tRNAs c [cytosol] + 26.3117 HIS-tRNAs c [cytosol] + 4.26587 ILE-tRNAs c [cytosol] + 42.4295 LEU-tRNAs c [cytosol] + 58.7499 LYS-tRNAs c [cytosol] + 19.6975 MET-tRNAs c [cytosol] + 46.2742 PHE-tRNAs c [cytosol] + 32.0128 PRO-tRNAs c [cytosol] + 56.0929 SER-tRNAs c [cytosol] + 60.1855 THR-tRNAs c [cytosol] + 39.5088 TRP-tRNAs c [cytosol] + 46.876 TYR-tRNAs c [cytosol] + 36.1629 VAL-tRNAs c [cytosol]

13. ALANINE--TRNA-LIGASE-RXN
   H+ + L-ALPHA-ALANINE c + ATP + ALA-tRNAs c → diphosphate + AMP + L-alanyl-tRNAala  (cytosol)
   Genes: Leave_GN7V-65542 or Leave_GN7V-67035 or Leave_GN7V-47511 or Leave_GN7V-52801 or Leave_GN7V-56866 or Leave_GN7V-64169

14. ARGININE--TRNA-LIGASE-RXN
   H+ + ATP + L-arginine + tRNAarg → diphosphate + AMP + L-arginyl-tRNAarg  (cytosol)
   Genes: Leave_GN7V-44795 or Leave_GN7V-44963 or Leave_GN7V-54401 or Leave_GN7V-59835 or Leave_GN7V-60250

15. ASPARAGINE--TRNA-LIGASE-RXN c
   H+ + ATP + ASN c + ASN-tRNAs c → diphosphate + AMP + L-asparaginyl-tRNAasn  (cytosol)
   Genes: Leave_GN7V-44784 or Leave_GN7V-46430 or Leave_GN7V-50064 or Leave_GN7V-50844 or Leave_GN7V-53892 or Leave_GN7V-56730 or Leave_GN7V-60809

16. ASPARTATE--TRNA-LIGASE-RXN
   H+ + ATP + L-aspartate + ASP-tRNAs c → diphosphate + AMP + L-aspartyl-tRNAasp  (cytosol)
   Genes: Leave_GN7V-41292 or Leave_GN7V-41484 or Leave_GN7V-45004 or Leave_GN7V-53358

17. R_Biomass
   0.666667 BiomassShoot c + 0.333333 BiomassRoot c → Biomass  (cytosol)

18. CYSTEINE--TRNA-LIGASE-RXN
   H+ + L-cysteine + ATP + CYS-tRNAs c → diphosphate + AMP + L-cysteinyl-tRNAcys  (cytosol)
   Genes: Leave_GN7V-43326 or Leave_GN7V-44131 or Leave_GN7V-44973 or Leave_GN7V-52360 or Leave_GN7V-55541

19. GLUTAMINE--TRNA-LIGASE-RXN
   ATP + L-glutamine + GLN-tRNAs c → diphosphate + AMP + L-glutaminyl-tRNAgln  (cytosol)
   Genes: Leave_GN7V-42398 or Leave_GN7V-49021 or Leave_GN7V-50353 or Leave_GN7V-58108

20. GLURS-RXN
   H+ + L-glutamate + ATP + GLT-tRNAs c → diphosphate + AMP + L-glutamyl-tRNAGlu  (cytosol)
   Genes: Leave_GN7V-66667 or Leave_GN7V-40866 or Leave_GN7V-41380 or Leave_GN7V-50443 or Leave_GN7V-52622 or Leave_GN7V-61448

21. GLYCINE--TRNA-LIGASE-RXN
   H+ + ATP + GLY c + GLY-tRNAs c → diphosphate + AMP + glycyl-tRNAgly  (cytosol)
   Genes: Leave_GN7V-50397 or Leave_GN7V-50708 or Leave_GN7V-51187 or Leave_GN7V-58389 or Leave_GN7V-62933

22. HISTIDINE--TRNA-LIGASE-RXN
   H+ + ATP + L-histidine + HIS-tRNAs c → diphosphate + AMP + L-histidyl-tRNAhis  (cytosol)
   Genes: Leave_GN7V-66765 or Leave_GN7V-43783 or Leave_GN7V-44759 or Leave_GN7V-53710 or Leave_GN7V-60252

23. ISOLEUCINE--TRNA-LIGASE-RXN
   H+ + ILE c + ATP + ILE-tRNAs c → diphosphate + AMP + L-isoleucyl-tRNAile  (cytosol)
   Genes: Leave_GN7V-48913 or Leave_GN7V-49916 or Leave_GN7V-58753

24. LEUCINE--TRNA-LIGASE-RXN
   H+ + ATP + LEU c + LEU-tRNAs c → diphosphate + AMP + L-leucyl-tRNAleu  (cytosol)
   Genes: Leave_GN7V-41877 or Leave_GN7V-42788 or Leave_GN7V-50485 or Leave_GN7V-62679

25. LYSINE--TRNA-LIGASE-RXN
   H+ + L-lysine + ATP + LYS-tRNAs c → diphosphate + AMP + L-lysyl-tRNAlys  (cytosol)
   Genes: Leave_GN7V-65711 or Leave_GN7V-42798 or Leave_GN7V-48695 or Leave_GN7V-49581 or Leave_GN7V-52649 or Leave_GN7V-54343 or Leave_GN7V-57604

26. METHIONINE--TRNA-LIGASE-RXN
   H+ + ATP + MET c + MET-tRNAs c → diphosphate + AMP + L-methionyl-tRNAmet  (cytosol)
   Genes: Leave_GN7V-44635 or Leave_GN7V-55823 or Leave_GN7V-43044 or Leave_GN7V-55328 or Leave_GN7V-57675 or Leave_GN7V-61768 or Leave_GN7V-63746

27. PHENYLALANINE--TRNA-LIGASE-RXN
   H+ + PHE c + ATP + PHE-tRNAs c → diphosphate + AMP + L-phenylalanyl-tRNAphe  (cytosol)
   Genes: Leave_GN7V-44048 or Leave_GN7V-49842 or Leave_GN7V-52330 or Leave_GN7V-53020 or Leave_GN7V-53098 or Leave_GN7V-53805 or Leave_GN7V-60526 or Leave_GN7V-61170 or Leave_GN7V-63865

28. PROLINE--TRNA-LIGASE-RXN
   H+ + ATP + PRO-tRNAs c + L-proline → diphosphate + AMP + L-prolyl-tRNApro  (cytosol)
   Genes: Leave_GN7V-65681 or Leave_GN7V-66667 or Leave_GN7V-66917 or Leave_GN7V-40866 or Leave_GN7V-42689 or Leave_GN7V-48222 or Leave_GN7V-48878 or Leave_GN7V-62121

29. 1.1.1.34-RXN
   2 H+ + 2 NADPH + (S)-3-hydroxy-3-methylglutaryl-CoA → 2 NADP+ + (R)-mevalonate + CoA  (cytosol)
   Genes: Leave_GN7V-40990 or Leave_GN7V-42086 or Leave_GN7V-42849 or Leave_GN7V-46487 or Leave_GN7V-48396 or Leave_GN7V-55421 or Leave_GN7V-56510 or Leave_GN7V-57328

30. MEVALONATE-KINASE-RXN
   (R)-mevalonate + ATP → H+ + ADP + CPD-499 c  (cytosol)
   Genes: Leave_GN7V-55251 or Leave_GN7V-59296

31. 1.14.13.36-RXN
   H+ + NADPH + oxygen + trans-5-O-(4-coumaroyl)-D-quinate → NADP+ + H2O + trans-5-O-caffeoyl-D-quinate  (cytosol)
   Genes: Leave_GN7V-41511

32. RXN-2622
   CoA + trans-5-O-caffeoyl-D-quinate → L-quinate + caffeoyl-CoA  (cytosol)
   Genes: Leave_GN7V-64351 or Leave_GN7V-53575 or Leave_GN7V-64695 or Leave_GN7V-65366 or Leave_GN7V-65445 or Leave_GN7V-65910

33. CAFFEOYL-COA-O-METHYLTRANSFERASE-RXN
   S-adenosyl-L-methionine + caffeoyl-CoA → H+ + S-adenosyl-L-homocysteine + feruloyl-CoA  (cytosol)
   Genes: Leave_GN7V-62489 or Leave_GN7V-66006 or Leave_GN7V-43417 or Leave_GN7V-44088 or Leave_GN7V-49716 or Leave_GN7V-55094 or Leave_GN7V-55471 or Leave_GN7V-56146 or Leave_GN7V-56670 or Leave_GN7V-58831 or Leave_GN7V-60969 or Leave_GN7V-61761 or Leave_GN7V-62361 or Leave_GN7V-63765

34. ADENOSYLHOMOCYSTEINASE-RXN
   H2O + S-adenosyl-L-homocysteine → adenosine + HOMO-CYS c  (cytosol)
   Genes: Leave_GN7V-42379 or Leave_GN7V-46403 or Leave_GN7V-58820 or Leave_GN7V-62324

35. ADENOSINE-KINASE-RXN
   ATP + adenosine → H+ + ADP + AMP  (cytosol)
   Genes: Leave_GN7V-66442 or Leave_GN7V-49849 or Leave_GN7V-51287 or Leave_GN7V-51617 or Leave_GN7V-52350 or Leave_GN7V-53943

36. 1.5.1.20-RXN c
   H+ + NADH + METHYLENE-THF c → NAD c + 5-METHYL-THF c  (cytosol)
   Genes: Leave_GN7V-52161 or Leave_GN7V-63761

37. 1.1.1.255-RXN
   NAD c + D-mannitol → H+ + NADH + aldehydo-D-mannose  (cytosol)

38. RXN-14500
   aldehydo-D-mannose ⇌ D-mannopyranose  (cytosol)

39. MANNKIN-RXN
   ATP + D-mannopyranose → H+ + ADP + α-D-mannose 6-phosphate  (cytosol)
   Genes: Leave_GN7V-43253 or Leave_GN7V-57088 or Leave_GN7V-49822 or Leave_GN7V-41644

40. MANNOSE-6-PHOSPHATE-6-REDUCTASE-RXN
   H+ + NADPH + α-D-mannose 6-phosphate → NADP+ + D-mannitol 1-phosphate  (cytosol)
   Genes: Leave_GN7V-40862

41. MANNITOL-1-PHOSPHATASE-RXN
   H2O + D-mannitol 1-phosphate → D-mannitol + phosphate  (cytosol)

42. FLAVONADPREDUCT-RXN c
   H+ + NADP+ + 2 a reduced ferredoxin → NADPH + 2 an oxidized ferredoxin  (cytosol)
   Genes: Leave_GN7V-42256 or Leave_GN7V-51716 or Leave_GN7V-52078

43. RXN-12878
   H2O + 2 an oxidized ferredoxin + L-glutamate → 2 H+ + 2-oxoglutarate + 2 a reduced ferredoxin + ammonium  (cytosol)
   Genes: Leave_GN7V-61857 or Leave_GN7V-43205

44. 2-AMINOADIPATE-AMINOTRANSFERASE-RXN c
   2-oxoglutarate + CPD-468 c → L-glutamate + 2K-ADIPATE c  (cytosol)

45. GPT
   2-oxoglutarate + L-ALPHA-ALANINE c ⇌ pyruvate + L-glutamate  (cytosol)
   Genes: Leave_GN7V-46060 or Leave_GN7V-51425 or Leave_GN7V-59124 or Leave_GN7V-53081 or Leave_GN7V-64082 or Leave_GN7V-42853

46. ASPAMINOTRANS-RXN
   2-oxoglutarate + L-aspartate ⇌ L-glutamate + OXALACETIC ACID c  (cytosol)
   Genes: Leave_GN7V-55492 or Leave_GN7V-63780 or Leave_GN7V-48344 or Leave_GN7V-50509 or Leave_GN7V-62172 or Leave_GN7V-48800 or Leave_GN7V-43846 or Leave_GN7V-49869 or Leave_GN7V-49377 or Leave_GN7V-47897 or Leave_GN7V-47759 or Leave_GN7V-47635 or Leave_GN7V-61625 or Leave_GN7V-50050 or Leave_GN7V-42854 or Leave_GN7V-64674

47. Valine transaminase
   2-oxoglutarate + VAL c ⇌ L-glutamate + 3-methyl-2-oxobutanoate  (cytosol)
   Genes: Leave_GN7V-55135 or Leave_GN7V-61045

48. 3-CH3-2-OXOBUTANOATE-OH-CH3-XFER-RXN c
   H2O + METHYLENE-THF c + 3-methyl-2-oxobutanoate → 2-dehydropantoate + THF c  (cytosol)
   Genes: Leave_GN7V-53644 or Leave_GN7V-55909 or Leave_GN7V-56312

49. 2-DEHYDROPANTOATE-REDUCT-RXN
   H+ + NADPH + 2-dehydropantoate → NADP+ + (R)-pantoate  (cytosol)

50. PANTOATE-BETA-ALANINE-LIG-RXN
   (R)-pantoate + β-alanine + ATP → H+ + diphosphate + AMP + (R)-pantothenate  (cytosol)
   Genes: Leave_GN7V-42423 or Leave_GN7V-49893

51. PANTOTHENATE-KIN-RXN
   ATP + (R)-pantothenate → H+ + ADP + (R)-4'-phosphopantothenate  (cytosol)
   Genes: Leave_GN7V-45423 or Leave_GN7V-46648 or Leave_GN7V-48213 or Leave_GN7V-48430 or Leave_GN7V-48786 or Leave_GN7V-50285 or Leave_GN7V-50961 or Leave_GN7V-58808 or Leave_GN7V-59196

52. P-PANTOCYSLIG-RXN
   L-cysteine + CTP c + (R)-4'-phosphopantothenate → H+ + diphosphate + CMP + R-4'-phosphopantothenoyl-L-cysteine  (cytosol)
   Genes: Leave_GN7V-48857 or Leave_GN7V-62868

53. 2.7.1.90-RXN
   diphosphate + β-D-fructofuranose 6-phosphate ⇌ H+ + phosphate + fructose 1,6-bisphosphate  (cytosol)
   Genes: Leave_GN7V-41729 or Leave_GN7V-42592 or Leave_GN7V-43959 or Leave_GN7V-44369 or Leave_GN7V-51164 or Leave_GN7V-52282 or Leave_GN7V-52417 or Leave_GN7V-52437 or Leave_GN7V-54647 or Leave_GN7V-55758 or Leave_GN7V-55937 or Leave_GN7V-63268

54. F16ALDOLASE-RXN
   fructose 1,6-bisphosphate ⇌ dihydroxyacetone phosphate + D-glyceraldehyde 3-phosphate  (cytosol)
   Genes: Leave_GN7V-64230 or Leave_GN7V-58287 or Leave_GN7V-51992 or Leave_GN7V-61737 or Leave_GN7V-51502 or Leave_GN7V-56214 or Leave_GN7V-58257 or Leave_GN7V-50120 or Leave_GN7V-55582 or Leave_GN7V-48939 or Leave_GN7V-48629 or Leave_GN7V-52776 or Leave_GN7V-44396 or Leave_GN7V-52823 or Leave_GN7V-40724

55. TRIOSEPISOMERIZATION-RXN
   D-glyceraldehyde 3-phosphate ⇌ dihydroxyacetone phosphate  (cytosol)
   Genes: Leave_GN7V-41195 or Leave_GN7V-43566 or Leave_GN7V-43698 or Leave_GN7V-44268 or Leave_GN7V-44948 or Leave_GN7V-49009

56. F16BDEPHOS-RXN
   H2O + fructose 1,6-bisphosphate → phosphate + β-D-fructofuranose 6-phosphate  (cytosol)
   Genes: Leave_GN7V-43841 or Leave_GN7V-49780 or Leave_GN7V-49814 or Leave_GN7V-52888 or Leave_GN7V-54730 or Leave_GN7V-62771 or Leave_GN7V-62893 or Leave_GN7V-63361 or Leave_GN7V-63932

57. 6PFRUCTPHOS-RXN
   ATP + β-D-fructofuranose 6-phosphate → H+ + ADP + fructose 1,6-bisphosphate  (cytosol)
   Genes: Leave_GN7V-65207 or Leave_GN7V-65792 or Leave_GN7V-66059 or Leave_GN7V-66538 or Leave_GN7V-66593 or Leave_GN7V-66703 or Leave_GN7V-42242 or Leave_GN7V-44356 or Leave_GN7V-45920 or Leave_GN7V-46025 or Leave_GN7V-46497 or Leave_GN7V-46717 or Leave_GN7V-47824 or Leave_GN7V-48632 or Leave_GN7V-50393 or Leave_GN7V-52061 or Leave_GN7V-52451 or Leave_GN7V-52576 or Leave_GN7V-52637 or Leave_GN7V-55844 or Leave_GN7V-56956 or Leave_GN7V-58595 or Leave_GN7V-62507

58. 2.7.7.1-RXN
   H+ + ATP + Beta-nicotinamide D-ribonucleotide → NAD c + diphosphate  (cytosol)
   Genes: Leave_GN7V-67005 or Leave_GN7V-41394 or Leave_GN7V-46041 or Leave_GN7V-51385 or Leave_GN7V-56116

59. 1.5.1.9-RXN
   NAD c + H2O + L-saccharopine → H+ + NADH + L-glutamate + (S)-2-amino-6-oxohexanoate  (cytosol)
   Genes: Leave_GN7V-48641 or Leave_GN7V-59155

60. ALLYSINE-DEHYDROG-RXN c
   NAD c + H2O + (S)-2-amino-6-oxohexanoate → 2 H+ + NADH + CPD-468 c  (cytosol)

61. 2.7.7.13-RXN
   H+ + α-D-mannose 1-phosphate + GTP → diphosphate + GDP-α-D-mannose  (cytosol)
   Genes: Leave_GN7V-42597 or Leave_GN7V-46438 or Leave_GN7V-47333 or Leave_GN7V-51872 or Leave_GN7V-54288 or Leave_GN7V-60421 or Leave_GN7V-60462 or Leave_GN7V-63757 or Leave_GN7V-64368

62. GDPMANDEHYDRA-RXN
   GDP-α-D-mannose → GDP-4-dehydro-α-D-rhamnose + H2O  (cytosol)
   Genes: Leave_GN7V-42885 or Leave_GN7V-49966

63. 3.1.3.74-RXN
   H2O + pyridoxal 5'-phosphate → phosphate + pyridoxal  (cytosol)
   Genes: Leave_GN7V-64664 or Leave_GN7V-64792 or Leave_GN7V-64830 or Leave_GN7V-64856 or Leave_GN7V-65036 or Leave_GN7V-65099 or Leave_GN7V-65276 or Leave_GN7V-65544 or Leave_GN7V-65714 or Leave_GN7V-65716 or Leave_GN7V-66131 or Leave_GN7V-66426 or Leave_GN7V-66597 or Leave_GN7V-66619 or Leave_GN7V-66730 or Leave_GN7V-67069 or Leave_GN7V-67131 or Leave_GN7V-67228 or Leave_GN7V-67273

64. PYRIDOXINE-4-DEHYDROGENASE-RXN
   NADP+ + pyridoxine ⇌ H+ + NADPH + pyridoxal  (cytosol)
   Genes: Leave_GN7V-47770 or Leave_GN7V-58499 or Leave_GN7V-65942

65. ALLANTOATE-DEIMINASE-RXN
   2 H+ + H2O + allantoate → CO2 + ammonium + S-ureidoglycine  (cytosol)
   Genes: Leave_GN7V-46847 or Leave_GN7V-54054

66. RXN0-5224
   H+ + hydrogen carbonate ⇌ CO2 + H2O  (cytosol)

67. 3.1.3.77-RXN
   H2O + 5-(methylthio)-2,3-dioxopentyl 1-phosphate → H+ + phosphate + 1,2-dihydroxy-5-(methylthio)pent-1-en-3-one  (cytosol)
   Genes: Leave_GN7V-65325 or Leave_GN7V-47253 or Leave_GN7V-59159 or Leave_GN7V-63574

68. R147-RXN
   oxygen + 1,2-dihydroxy-5-(methylthio)pent-1-en-3-one → H+ + FORMATE c + CPD-479 c  (cytosol)
   Genes: Leave_GN7V-58414 or Leave_GN7V-62057 or Leave_GN7V-43457 or Leave_GN7V-46096 or Leave_GN7V-53498

69. RXN-15650
   MET c + 2-oxoglutaramate ⇌ L-glutamine + CPD-479 c  (cytosol)
   Genes: Leave_GN7V-50389 or Leave_GN7V-56211 or Leave_GN7V-43823 or Leave_GN7V-42211 or Leave_GN7V-47986

70. ASNSYNB-RXN
   H2O + ATP + L-aspartate + L-glutamine → H+ + L-glutamate + diphosphate + ASN c + AMP  (cytosol)
   Genes: Leave_GN7V-64627 or Leave_GN7V-65032 or Leave_GN7V-45656 or Leave_GN7V-47939 or Leave_GN7V-52289 or Leave_GN7V-53237 or Leave_GN7V-56809 or Leave_GN7V-60301 or Leave_GN7V-62859

71. ASPARAGHYD-RXN
   H2O + ASN c → L-aspartate + ammonium  (cytosol)
   Genes: Leave_GN7V-45075 or Leave_GN7V-50587 or Leave_GN7V-49592 or Leave_GN7V-55296 or Leave_GN7V-42716 or Leave_GN7V-53100 or Leave_GN7V-62762

72. ARGSUCCINSYN-RXN
   ATP + L-aspartate + L-citrulline → H+ + diphosphate + AMP + L-arginino-succinate  (cytosol)
   Genes: Leave_GN7V-50604 or Leave_GN7V-61864 or Leave_GN7V-42838 or Leave_GN7V-62794 or Leave_GN7V-42230 or Leave_GN7V-65644

73. ARGSUCCINLYA-RXN
   L-arginino-succinate → L-arginine + fumarate  (cytosol)
   Genes: Leave_GN7V-52935 or Leave_GN7V-62180

74. ARGDECARBOX-RXN
   H+ + L-arginine → CO2 + agmatine  (cytosol)
   Genes: Leave_GN7V-43021 or Leave_GN7V-52890 or Leave_GN7V-57005

75. AGMATIN-RXN
   H2O + agmatine → urea + putrescine  (cytosol)

76. PUTRESCINE-OXIDASE-RXN
   oxygen + H2O + putrescine → hydrogen peroxide + ammonium + 4-aminobutanal  (cytosol)
   Genes: Leave_GN7V-52332 or Leave_GN7V-46177 or Leave_GN7V-54873

77. AMINOBUTDEHYDROG-RXN
   NAD c + H2O + 4-aminobutanal → 2 H+ + NADH + 4-AMINO-BUTYRATE c  (cytosol)
   Genes: Leave_GN7V-64493 or Leave_GN7V-50376 or Leave_GN7V-48797

78. AMP-DEAMINASE-RXN
   H+ + H2O + AMP → ammonium + IMP  (cytosol)
   Genes: Leave_GN7V-42770 or Leave_GN7V-43779 or Leave_GN7V-50643 or Leave_GN7V-56224 or Leave_GN7V-56329 or Leave_GN7V-59325 or Leave_GN7V-60614

79. HYPOXANPRIBOSYLTRAN-RXN
   diphosphate + IMP → 5-phospho-α-D-ribose 1-diphosphate + hypoxanthine  (cytosol)
   Genes: Leave_GN7V-46076 or Leave_GN7V-51207

80. RXN-7682
   NAD c + H2O + hypoxanthine → H+ + NADH + xanthine  (cytosol)
   Genes: Leave_GN7V-50741 or Leave_GN7V-55842

81. DCMP-DEAMINASE-RXN
   H+ + H2O + dCMP → ammonium + DUMP c  (cytosol)
   Genes: Leave_GN7V-48991 or Leave_GN7V-53292

82. FADSYN-RXN
   H+ + ATP + FMN → diphosphate + FAD  (cytosol)
   Genes: Leave_GN7V-49475 or Leave_GN7V-59117 or Leave_GN7V-61020 or Leave_GN7V-62896

83. GLUC1PURIDYLTRANS-RXN
   H+ + UTP c + α-D-glucose 1-phosphate ⇌ UDP-α-D-glucose + diphosphate  (cytosol)
   Genes: Leave_GN7V-64723 or Leave_GN7V-65436 or Leave_GN7V-65589 or Leave_GN7V-65596 or Leave_GN7V-66439 or Leave_GN7V-40817 or Leave_GN7V-45228 or Leave_GN7V-45456 or Leave_GN7V-47282 or Leave_GN7V-49374 or Leave_GN7V-50179 or Leave_GN7V-58655 or Leave_GN7V-58921 or Leave_GN7V-61156

84. GALACTURIDYLYLTRANS-RXN
   UDP-α-D-glucose + α-D-galactose 1-phosphate → UDP-α-D-galactose + α-D-glucose 1-phosphate  (cytosol)

85. 2.4.1.123-RXN
   UDP-α-D-galactose + myo-inositol → H+ + UDP + galactinol  (cytosol)
   Genes: Leave_GN7V-41491 or Leave_GN7V-54639 or Leave_GN7V-56099 or Leave_GN7V-57058 or Leave_GN7V-58483 or Leave_GN7V-62267 or Leave_G-9692

86. 2.4.1.82-RXN
   galactinol + sucrose → myo-inositol + raffinose  (cytosol)
   Genes: Leave_GN7V-44713 or Leave_GN7V-56735 or Leave_GN7V-58657 or Leave_GN7V-54089 or Leave_GN7V-56545 or Leave_GN7V-55550 or Leave_GN7V-48268 or Leave_GN7V-53410 or Leave_GN7V-48532 or Leave_GN7V-53469 or Leave_GN7V-52423 or Leave_GN7V-60720 or Leave_GN7V-58740

87. RXN-8287
   2 raffinose → stachyose + sucrose  (cytosol)
   Genes: Leave_GN7V-57784 or Leave_GN7V-55092 or Leave_GN7V-53731 or Leave_GN7V-42003

88. RXN-8286
   2 stachyose → raffinose + verbascose  (cytosol)
   Genes: Leave_GN7V-57784 or Leave_GN7V-55092 or Leave_GN7V-53731 or Leave_GN7V-42003

89. Verbascose-Degradation
   H2O + verbascose → stachyose + α-D-galactose  (cytosol)

90. GALACTOKIN-RXN
   ATP + α-D-galactose → H+ + ADP + α-D-galactose 1-phosphate  (cytosol)
   Genes: Leave_GN7V-56430 or Leave_GN7V-58281 or Leave_GN7V-58897

91. GLUTAMATE-DEHYDROGENASE-NADP+-RXN
   NADP+ + H2O + L-glutamate ⇌ H+ + NADPH + 2-oxoglutarate + ammonium  (cytosol)
   Genes: Leave_GN7V-43745 or Leave_GN7V-45912 or Leave_GN7V-50276 or Leave_GN7V-53809 or Leave_GN7V-63547 or Leave_GN7V-63988

92. GLUTATHIONE-REDUCT-NADPH-RXN
   H+ + NADPH + glutathione disulfide → NADP+ + 2 GLUTATHIONE c  (cytosol)
   Genes: Leave_GN7V-65802 or Leave_GN7V-67290 or Leave_GN7V-43768 or Leave_GN7V-49552 or Leave_GN7V-51135 or Leave_GN7V-58185 or Leave_GN7V-60196

93. 1.8.5.1-RXN
   2 GLUTATHIONE c + L-dehydro-ascorbate → H+ + glutathione disulfide + L-ascorbate  (cytosol)
   Genes: Leave_GN7V-48942 or Leave_GN7V-52337 or Leave_GN7V-63623 or Leave_GN7V-64803 or Leave_GN7V-65178 or Leave_GN7V-65483 or Leave_GN7V-65850 or Leave_GN7V-65899 or Leave_GN7V-66048 or Leave_GN7V-66098 or Leave_GN7V-66117 or Leave_GN7V-66372 or Leave_GN7V-66404 or Leave_GN7V-66953 or Leave_GN7V-67173 or Leave_GN7V-63573

94. Ascorbic acid peroxidase
   H+ + hydrogen peroxide + L-ascorbate → 2 H2O + L-dehydro-ascorbate  (cytosol)
   Genes: Leave_GN7V-59729 or Leave_GN7V-41364

95. 6PGLUCONOLACT-RXN
   H2O + 6-phospho D-glucono-1,5-lactone → H+ + D-gluconate 6-phosphate  (cytosol)
   Genes: Leave_GN7V-43815 or Leave_GN7V-46258 or Leave_GN7V-53560 or Leave_GN7V-59532 or Leave_GN7V-60776 or Leave_GN7V-63712

96. RXN-9952
   NADP+ + D-gluconate 6-phosphate → NADPH + CO2 + D-ribulose 5-phosphate  (cytosol)
   Genes: Leave_GN7V-49806 or Leave_GN7V-62523 or Leave_GN7V-52307 or Leave_GN7V-43181 or Leave_GN7V-41617

97. DIOHBUTANONEPSYN-RXN
   D-ribulose 5-phosphate → H+ + FORMATE c + 1-deoxy-L-glycero-tetrulose 4-phosphate  (cytosol)
   Genes: Leave_GN7V-48339 or Leave_GN7V-48704 or Leave_GN7V-59525 or Leave_GN7V-44009 or Leave_GN7V-46614 or Leave_GN7V-64257 or Leave_GN7V-63317

98. LUMAZINESYN-RXN
   1-deoxy-L-glycero-tetrulose 4-phosphate + 5-amino-6-(D-ribitylamino)uracil → H+ + 2 H2O + phosphate + 6,7-dimethyl-8-(1-D-ribityl)lumazine  (cytosol)
   Genes: Leave_GN7V-53471

99. RIBOFLAVIN-SYN-RXN
   H+ + 2 6,7-dimethyl-8-(1-D-ribityl)lumazine → 5-amino-6-(D-ribitylamino)uracil + riboflavin  (cytosol)
   Genes: Leave_GN7V-47520

100. RIBOFLAVINKIN-RXN
   ATP + riboflavin → H+ + ADP + FMN  (cytosol)
   Genes: Leave_GN7V-66200 or Leave_GN7V-43474 or Leave_GN7V-48160 or Leave_GN7V-49717 or Leave_GN7V-52331

101. GLUTDECARBOX-RXN
   H+ + L-glutamate → CO2 + 4-AMINO-BUTYRATE c  (cytosol)
   Genes: Leave_GN7V-47392 or Leave_GN7V-49994 or Leave_GN7V-51444 or Leave_GN7V-55649 or Leave_GN7V-57198 or Leave_GN7V-57590 or Leave_GN7V-59891 or Leave_GN7V-60531 or Leave_GN7V-62013 or Leave_GN7V-63409

102. GLYCERATE-DEHYDROGENASE-RXN
   H+ + NADH + hydroxypyruvate → NAD c + GLYCERATE c  (cytosol)
   Genes: Leave_GN7V-52671 or Leave_GN7V-46541 or Leave_GN7V-65787 or Leave_GN7V-66173

103. DTDPRHAMSYNTHMULTI-RXN
   NAD c + dTDP-β-L-rhamnose → H+ + NADH + dTDP-4-dehydro-6-deoxy-α-D-glucopyranose  (cytosol)
   Genes: Leave_GN7V-50085 or Leave_GN7V-49040 or Leave_GN7V-63844

104. RXN-5461
   H+ + NADPH + dTDP-4-dehydro-6-deoxy-α-D-glucopyranose → NADP+ + dTDP-β-L-rhamnose  (cytosol)
   Genes: Leave_GN7V-50085 or Leave_GN7V-49040 or Leave_GN7V-63844

105. GLU6PDEHYDROG-RXN
   NADP+ + β-D-glucose 6-phosphate → H+ + NADPH + 6-phospho D-glucono-1,5-lactone  (cytosol)
   Genes: Leave_GN7V-45131 or Leave_GN7V-46335 or Leave_GN7V-47220 or Leave_GN7V-49684 or Leave_GN7V-53637 or Leave_GN7V-55001 or Leave_GN7V-57152 or Leave_GN7V-60757 or Leave_GN7V-61008 or Leave_GN7V-63790

106. HYDROXYPYRUVATE-REDUCTASE-RXN
   H+ + NADPH + hydroxypyruvate → NADP+ + GLYCERATE c  (cytosol)
   Genes: Leave_GN7V-64068 or Leave_GN7V-45054 or Leave_GN7V-56462 or Leave_GN7V-64381 or Leave_GN7V-60593 or Leave_GN7V-42099 or Leave_GN7V-52671 or Leave_GN7V-41339 or Leave_GN7V-46541 or Leave_GN7V-60785 or Leave_GN7V-42787 or Leave_GN7V-65787 or Leave_GN7V-66173

107. L-XYLULOSE-REDUCTASE-RXN c
   NADP+ + xylitol ⇌ H+ + NADPH + L-XYLULOSE c  (cytosol)

108. L-ARABINITOL-4-DEHYDROGENASE-RXN c
   NAD c + L-arabitol ⇌ H+ + NADH + L-XYLULOSE c  (cytosol)

109. ICOSANOYL-COA-SYNTHASE-RXN
   3 H+ + 2 NADPH + malonyl-CoA + stearoyl-CoA → 2 NADP+ + CO2 + CoA + H2O + arachidoyl-CoA  (cytosol)
   Genes: Leave_GN7V-52410 or Leave_GN7V-64364 or Leave_GN7V-62654 or Leave_GN7V-47295 or Leave_GN7V-63250 or Leave_GN7V-62192 or Leave_GN7V-44162 or Leave_GN7V-48266 or Leave_GN7V-54198 or Leave_GN7V-54131 or Leave_GN7V-40991 or Leave_GN7V-52669 or Leave_GN7V-43123 or Leave_GN7V-52953 or Leave_GN7V-58706

110. arachidoyl-CoA hydrolase
   H2O + arachidoyl-CoA → H+ + CoA + arachidate  (cytosol)

111. ICOSANOYL-COA-SYNTHASE-RXN
   3 H+ + 2 NADH + malonyl-CoA + stearoyl-CoA → 2 NAD c + CO2 + CoA + H2O + arachidoyl-CoA  (cytosol)
   Genes: Leave_GN7V-52410 or Leave_GN7V-64364 or Leave_GN7V-62654 or Leave_GN7V-47295 or Leave_GN7V-63250 or Leave_GN7V-62192 or Leave_GN7V-44162 or Leave_GN7V-48266 or Leave_GN7V-54198 or Leave_GN7V-54131 or Leave_GN7V-40991 or Leave_GN7V-52669 or Leave_GN7V-43123 or Leave_GN7V-52953 or Leave_GN7V-58706

112. IMP-DEHYDROG-RXN
   NAD c + H2O + IMP → H+ + NADH + XMP  (cytosol)
   Genes: Leave_GN7V-49813 or Leave_GN7V-59130

113. MALATE-DEH-RXN
   NAD c + (S)-malate ⇌ H+ + NADH + OXALACETIC ACID c  (cytosol)
   Genes: Leave_GN7V-64411 or Leave_GN7V-63744 or Leave_GN7V-62670 or Leave_GN7V-61234 or Leave_GN7V-60222 or Leave_GN7V-58493 or Leave_GN7V-55246 or Leave_GN7V-52413 or Leave_GN7V-51674 or Leave_GN7V-43584 or Leave_GN7V-43515 or Leave_GN7V-41749 or Leave_GN7V-41749 or Leave_GN7V-43515 or Leave_GN7V-43584 or Leave_GN7V-51674 or Leave_GN7V-52413 or Leave_GN7V-55246 or Leave_GN7V-58493 or Leave_GN7V-60222 or Leave_GN7V-61234 or Leave_GN7V-62670 or Leave_GN7V-63744 or Leave_GN7V-64411

114. N-CARBAMOYLPUTRESCINE-AMIDASE-RXN
   2 H+ + H2O + N-carbamoylputrescine → CO2 + ammonium + putrescine  (cytosol)
   Genes: Leave_GN7V-55919 or Leave_GN7V-60749 or Leave_GN7V-63735

115. SPERMIDINESYN-RXN
   putrescine + S-adenosyl 3-(methylthio)propylamine → H+ + spermidine + S-methyl-5'-thioadenosine  (cytosol)
   Genes: Leave_GN7V-65308 or Leave_GN7V-65683 or Leave_GN7V-41413 or Leave_GN7V-42307 or Leave_GN7V-42559 or Leave_GN7V-44195 or Leave_GN7V-48090 or Leave_GN7V-48134 or Leave_GN7V-49302 or Leave_GN7V-51363 or Leave_GN7V-52730 or Leave_GN7V-53492 or Leave_GN7V-56283 or Leave_GN7V-57492 or Leave_GN7V-58551 or Leave_GN7V-62656

116. METHYLTHIOADENOSINE-NUCLEOSIDASE-RXN
   H2O + S-methyl-5'-thioadenosine → S-methyl-5-thio-D-ribose + adenine  (cytosol)
   Genes: Leave_GN7V-64960 or Leave_GN7V-67102 or Leave_GN7V-67172 or Leave_GN7V-67238 or Leave_GN7V-53658 or Leave_GN7V-59527 or Leave_GN7V-60132 or Leave_GN7V-60220

117. ADENPRIBOSYLTRAN-RXN
   adenine + 5-phospho-α-D-ribose 1-diphosphate → diphosphate + AMP  (cytosol)
   Genes: Leave_GN7V-58410 or Leave_GN7V-58369 or Leave_GN7V-57701 or Leave_GN7V-63208 or Leave_GN7V-44091 or Leave_GN7V-61966 or Leave_GN7V-46845 or Leave_GN7V-60599 or Leave_GN7V-59032 or Leave_GN7V-59403 or Leave_GN7V-41294 or Leave_GN7V-65785 or Leave_GN7V-65867 or Leave_GN7V-67018

118. 5-METHYLTHIORIBOSE-KINASE-RXN
   ATP + S-methyl-5-thio-D-ribose → H+ + ADP + S-methyl-5-thio-α-D-ribose 1-phosphate  (cytosol)
   Genes: Leave_GN7V-45356 or Leave_GN7V-53703 or Leave_GN7V-55632

119. 5.3.1.23-RXN
   S-methyl-5-thio-α-D-ribose 1-phosphate → 5-methylthioribulose 1-phosphate  (cytosol)
   Genes: Leave_GN7V-53707 or Leave_GN7V-54491

120. R145-RXN
   5-methylthioribulose 1-phosphate → H2O + 5-(methylthio)-2,3-dioxopentyl 1-phosphate  (cytosol)
   Genes: Leave_GN7V-63574 or Leave_GN7V-47253 or Leave_GN7V-59159 or Leave_GN7V-65325 or Leave_GN7V-67186

121. citrate dehydratase
   citrate ⇌ H2O + cis-aconitate  (cytosol)
   Genes: Leave_GN7V-65505 or Leave_GN7V-65581 or Leave_GN7V-66543 or Leave_GN7V-66916 or Leave_GN7V-42623 or Leave_GN7V-46281 or Leave_GN7V-52038 or Leave_GN7V-54208 or Leave_GN7V-55513 or Leave_GN7V-56050 or Leave_GN7V-56776 or Leave_GN7V-58050 or Leave_GN7V-58920 or Leave_GN7V-60027

122. cis-aconitate hydratase
   H2O + cis-aconitate → D-threo-isocitrate  (cytosol)
   Genes: Leave_GN7V-52038 or Leave_GN7V-58050 or Leave_GN7V-56776 or Leave_GN7V-60027 or Leave_GN7V-42623 or Leave_GN7V-55513 or Leave_GN7V-65505 or Leave_GN7V-65581 or Leave_GN7V-66543 or Leave_GN7V-66916 or Leave_GN7V-46281 or Leave_GN7V-54208 or Leave_GN7V-56050 or Leave_GN7V-58920

123. calcium-dependent ATPase activity
   H2O + ATP → H+ + phosphate + ADP  (cytosol)
   Genes: Leave_GN7V-45860 or Leave_GN7V-61299 or Leave_GN7V-61016 or Leave_GN7V-63180 or Leave_GN7V-52429 or Leave_GN7V-46257 or Leave_GN7V-52329 or Leave_GN7V-58342 or Leave_GN7V-52261 or Leave_GN7V-42350 or Leave_GN7V-45486 or Leave_GN7V-51358 or Leave_GN7V-56381 or Leave_GN7V-57134 or Leave_GN7V-62373 or Leave_GN7V-49600 or Leave_GN7V-43097 or Leave_GN7V-42922 or Leave_GN7V-48795 or Leave_GN7V-60264 or Leave_GN7V-41991 or Leave_GN7V-47803 or Leave_GN7V-41442 or Leave_GN7V-41549 or Leave_GN7V-41083 or Leave_GN7V-53186 or Leave_GN7V-53711 or Leave_GN7V-64616 or Leave_GN7V-64672 or Leave_GN7V-64808 or Leave_GN7V-65162 or Leave_GN7V-65203 or Leave_GN7V-65364 or Leave_GN7V-65432 or Leave_GN7V-65498 or Leave_GN7V-65579 or Leave_GN7V-65852 or Leave_GN7V-66317 or Leave_GN7V-66394 or Leave_GN7V-66500 or Leave_GN7V-66549 or Leave_GN7V-66731 or Leave_GN7V-66785 or Leave_GN7V-66837 or Leave_GN7V-66942 or Leave_GN7V-66952 or Leave_GN7V-66965 or Leave_GN7V-67129 or Leave_GN7V-67203 or Leave_GN7V-67288 or Leave_GN7V-46515